One subsystem of AGORA2 Enterococcus faecalis B 4 111, a genome-scale metabolic model of Enterococcus faecalis B 4 111, version 2.01: 6 reactions and 7 genes.

- O2 + R788 (Fostamatinib) => CO2 + H+ + phosphate + R406 in the cytosol. Alkaline Phosphatase (Fostamatinib), encoded by 1169302.3.120.peg.
- Chloramphenicol + H+ + NADPH <=> H2O + NADP+ + Nitrosochloramphenicol in the cytosol. Chloramphenicol Microbiota nitroreduction, encoded by 1169302.3.755.peg.
- Clonazepam + 3 H+ + 3 NADPH <=> 7-Aminoclonazepam + 2 H2O + 3 NADP+ in the cytosol. Clonazepam Microbiota nitroreduction, encoded by 1169302.3.755.peg.
- Gemcitabine + H2O + H+ => 2,2-Difluorodeoxyuridine + Ammonium in the cytosol. Cytidine Deaminase (Gemcitabine), encoded by 1169302.3.591.peg.
- 5-Fluorocytosine + H2O + H+ => 5-Fluorouracil + Ammonium in the cytosol. Cytosine Deaminase (5-Fluorocytosine), encoded by 1169302.3.1278.peg or 1169302.3.1279.peg or 1169302.3.730.peg or 1169302.3.742.peg.
- 3 H+ + 3 NADPH + Nitrazepam, Benzalin, Neozepam <=> 7-Amino Nitrozepam + 2 H2O + 3 NADP+ in the cytosol. Nitrazepam Microbiota nitroreduction, encoded by 1169302.3.755.peg.

Genes: 1169302.3.120.peg, 1169302.3.755.peg, 1169302.3.591.peg, 1169302.3.1278.peg, 1169302.3.1279.peg, 1169302.3.730.peg, 1169302.3.742.peg

Subsystem: Drug metabolism